AGORA2 Staphylococcus aureus M0769: Naphthalene degradation
Organism: Staphylococcus aureus M0769
3 reactions and 1 gene.

1. salicylate,NADH:oxygen oxidoreductase, EC 1.14.13.1
   4-Hydroxymethylsalicylate + 2 H+ + NADH + O2 → 4-Hydroxymethylcatechol + CO2 + H2O + NAD+  (cytosol)
   Genes: U3C_RS15295

2. salicylate,NADH:oxygen oxidoreductase, EC 1.14.13.1
   2 H+ + m-Cresotic acid + NADH + O2 → 4-Methylcatechol + CO2 + H2O + NAD+  (cytosol)
   Genes: U3C_RS15295

3. salicylate,NADH:oxygen oxidoreductase, EC 1.14.13.1
   3-Methylsalicylate + 2 H+ + NADH + O2 → 3-Methylcatechol + CO2 + H2O + NAD+  (cytosol)
   Genes: U3C_RS15295